One subsystem of SGB_021 (petemeng/metagenomics-best-practices), a genome-scale metabolic model of an organism or community that the file does not name: 26 reactions and 10 genes.

- NAD + L-Malate <=> H+ + NADH + Oxaloacetate in the cytosol. (S)-malate:NAD+ oxidoreductase (EC 1.1.1.37), encoded by SGB_021__k141_53921_3.
- H2O + Acetyl-CoA + Oxaloacetate => H+ + CoA + Citrate in the cytosol. acetyl-CoA:oxaloacetate C-acetyltransferase (thioester-hydrolysing) (EC 2.3.3.3, 2.3.3.16, 2.3.3.1), encoded by SGB_021__k141_18488_8.
- Citrate <=> Isocitrate in the cytosol. citrate hydroxymutase (EC 4.2.1.3), encoded by SGB_021__k141_41845_8.
- NADP + Isocitrate => CO2 + NADPH + 2-Oxoglutarate in the cytosol. Isocitrate:NADP+ oxidoreductase (decarboxylating) (EC 1.1.1.42), encoded by SGB_021__k141_10044_2.
- NADP + Isocitrate <=> H+ + NADPH + Oxalosuccinate in the cytosol. Isocitrate:NADP+ oxidoreductase (decarboxylating) (EC 1.1.1.42), encoded by SGB_021__k141_10044_2.
- H+ + Oxalosuccinate => CO2 + 2-Oxoglutarate in the cytosol. oxalosuccinate carboxy-lyase (2-oxoglutarate-forming) (EC 1.1.1.42), encoded by SGB_021__k141_10044_2.
- NADP + D-threo-Isocitric acid <=> H+ + NADPH + Oxalosuccinate in the cytosol. Isocitrate:NADP+ oxidoreductase (EC 1.1.1.42), encoded by SGB_021__k141_10044_2.
- NADP + D-erythro-Isocitric acid <=> H+ + NADPH + Oxalosuccinate in the cytosol. Isocitrate:NADP+ oxidoreductase (EC 1.1.1.42), encoded by SGB_021__k141_10044_2.
- Isocitrate <=> H2O + cis-Aconitate in the cytosol. isocitrate hydro-lyase (cis-aconitate-forming) (EC 4.2.1.3), encoded by SGB_021__k141_41845_8.
- Citrate <=> H2O + cis-Aconitate in the cytosol. citrate hydro-lyase (cis-aconitate-forming) (EC 4.2.1.3), encoded by SGB_021__k141_41845_8.
- D-threo-Isocitric acid <=> H2O + cis-Aconitate in the cytosol. isocitrate hydro-lyase (cis-aconitate-forming) (EC 4.2.1.3), encoded by SGB_021__k141_41845_8.
- D-erythro-Isocitric acid <=> H2O + cis-Aconitate in the cytosol. isocitrate hydro-lyase (cis-aconitate-forming) (EC 4.2.1.3), encoded by SGB_021__k141_41845_8.
- Citrate <=> D-threo-Isocitric acid in the cytosol. citrate hydroxymutase (EC 4.2.1.3), encoded by SGB_021__k141_41845_8.
- NADP + D-threo-Isocitric acid => CO2 + NADPH + 2-Oxoglutarate in the cytosol. Isocitrate:NADP+ oxidoreductase (decarboxylating) (EC 1.1.1.42), encoded by SGB_021__k141_10044_2.
- Citrate <=> D-erythro-Isocitric acid in the cytosol. citrate hydroxymutase (EC 4.2.1.3), encoded by SGB_021__k141_41845_8.
- NADP + D-erythro-Isocitric acid => CO2 + NADPH + 2-Oxoglutarate in the cytosol. Isocitrate:NADP+ oxidoreductase (decarboxylating) (EC 1.1.1.42), encoded by SGB_021__k141_10044_2.
- H2O + NADP + 4-Oxobutanoate => 2 H+ + NADPH + Succinate in the cytosol. Succinate-semialdehyde:NADP+ oxidoreductase (EC 1.2.1.79), encoded by SGB_021__k141_1197_15 or SGB_021__k141_40548_2 or SGB_021__k141_45155_50.
- Succinate + Ubiquinone-8 => Fumarate + Ubiquinol-8 in the cytosol. fumarate reductase complex (i.e. FRD, involved in anaerobic respiration, repressed in aerobic respiration) (EC 1.3.5.1), encoded by SGB_021__k141_20108_21 or SGB_021__k141_33368_2.
- L-Malate <=> H2O + Fumarate in the cytosol. (S)-malate hydro-lyase (fumarate-forming) (EC 4.2.1.2), encoded by SGB_021__k141_57698_2.
- Fumarate + Menaquinol 8 => Succinate + Menaquinone 8 in the cytosol. fumarate reductase (EC 1.3.5.1), encoded by SGB_021__k141_20108_21 or SGB_021__k141_33368_2.
- Succinate + Ubiquinone-6 => Fumarate + Ubiquinol-6 in the cytosol. Succinic dehydrogenase (EC 1.3.5.1), encoded by SGB_021__k141_20108_21 or SGB_021__k141_33368_2.
- Fumarate + 2-Demethylmenaquinol 8 => Succinate + 2-Demethylmenaquinone 8 in the cytosol. fumarate reductase (EC 1.3.5.1), encoded by SGB_021__k141_20108_21 or SGB_021__k141_33368_2.
- Fumarate [cytosol] + mql7 [extracellular space] <=> Succinate [cytosol] + Menaquinone 7 [extracellular space]. succinate dehydrogenase (menaquinol 7:0 proton) (EC 1.3.5.1), encoded by SGB_021__k141_20108_21 or SGB_021__k141_33368_2.
- Fumarate + Menaquinol6 => Succinate + Menaquinone6 in the cytosol. fumarate reductase (EC 1.3.5.1), encoded by SGB_021__k141_20108_21 or SGB_021__k141_33368_2.
- Fumarate [cytosol] + methymenaquinol 7 [extracellular space] => Succinate [cytosol] + methylmenaquinone 7 [extracellular space]. succinate dehydrogenase (methylmenaquinol 7: 0proton) (EC 1.3.5.1), encoded by SGB_021__k141_20108_21 or SGB_021__k141_33368_2.
- NAD + 3-(3,5-Diiodo-4-hydroxyphenyl)lactate <=> H+ + NADH + 3,5-Diiodo-4-hydroxyphenylpyruvate in the cytosol. 3-(3,5-Diiodo-4-hydroxyphenyl)lactate:NAD+ oxidoreductase (EC 1.1.1.37), encoded by SGB_021__k141_53921_3.

Genes: SGB_021__k141_10044_2, SGB_021__k141_53921_3, SGB_021__k141_18488_8, SGB_021__k141_1197_15, SGB_021__k141_40548_2, SGB_021__k141_45155_50, SGB_021__k141_57698_2, SGB_021__k141_41845_8, SGB_021__k141_20108_21, SGB_021__k141_33368_2

Subsystem: TCA cycle IV (2-oxoglutarate decarboxylase)